Phenylalanine, tyrosine and tryptophan biosynthesis in an organism or community that the file does not name
Subsystem of Vibrionaceae_NWS_MAG_00017_testmultiplegenomes (TheMEMOLab/SalmonMicrobialGenomeAtlas_SMGA), a genome-scale metabolic model of an organism or community that the file does not name. It holds 19 reactions and 18 genes.
The model file names no subsystems; reactions are grouped by the subsystem or pathway that their identifiers have in BiGG, VMH, KEGG or MetaCyc, so a group may be only a fragment of its pathway.

1. L arogenate NAD plus oxidoreductase, EC 1.3.1.43, 1.3.1.79
   Nicotinamide adenine dinucleotide + L-Arogenate → CO2 + Nicotinamide adenine dinucleotide - reduced + L-Tyrosine  (cytosol)
   Genes: Vibrionaceae_NWS_MAG_00017__testmultiplegenomes.RAST.CDS.522

2. Phosphoenolpyruvate D erythrose 4 phosphate C 1 carboxyvinyltransferase phosphate hydrolysing 2 carboxy 2 oxoethyl forming, EC 2.5.1.54, 4.1.2.15
   H2O + Phosphoenolpyruvate + D-Erythrose 4-phosphate → Phosphate + 2-Dehydro-3-deoxy-D-arabino-heptonate 7-phosphate  (cytosol)
   Genes: Vibrionaceae_NWS_MAG_00017__testmultiplegenomes.RAST.CDS.1966

3. 2 Dehydro 3 deoxy D arabino heptonate 7 phosphate phosphate lyase cyclyzing, EC 4.2.3.4
   2-Dehydro-3-deoxy-D-arabino-heptonate 7-phosphate → Phosphate + 3-Dehydroquinate  (cytosol)
   Genes: Vibrionaceae_NWS_MAG_00017__testmultiplegenomes.RAST.CDS.1519

4. 3 Dehydroquinate hydro lyase, EC 4.2.1.10
   3-Dehydroquinate → H2O + 3-Dehydroshikimate  (cytosol)
   Genes: Vibrionaceae_NWS_MAG_00017__testmultiplegenomes.RAST.CDS.2315

5. Shikimate NADP plus 3 oxidoreductase, EC 1.1.1.25, 1.1.1.282
   Nicotinamide adenine dinucleotide phosphate + Shikimate ⇌ H+ + Nicotinamide adenine dinucleotide phosphate - reduced + 3-Dehydroshikimate  (cytosol)
   Genes: Vibrionaceae_NWS_MAG_00017__testmultiplegenomes.RAST.CDS.2679

6. ATP shikimate 3 phosphotransferase, EC 2.7.1.71
   ATP + Shikimate → H+ + ADP + Shikimate 5-phosphate  (cytosol)
   Genes: Vibrionaceae_NWS_MAG_00017__testmultiplegenomes.RAST.CDS.1520

7. Phosphoenolpyruvate 3 phosphoshikimate 5 O 1 carboxyvinyl transferase, EC 2.5.1.19
   Phosphoenolpyruvate + Shikimate 5-phosphate ⇌ Phosphate + 5-O-(1-Carboxyvinyl)-3-phosphoshikimate  (cytosol)
   Genes: Vibrionaceae_NWS_MAG_00017__testmultiplegenomes.RAST.CDS.522 or (Vibrionaceae_NWS_MAG_00017__testmultiplegenomes.RAST.CDS.937 or Vibrionaceae_NWS_MAG_00017__testmultiplegenomes.RAST.CDS.607)

8. 5 O 1 Carboxyvinyl 3 phosphoshikimate phosphate lyase chorismate forming, EC 4.2.3.5
   5-O-(1-Carboxyvinyl)-3-phosphoshikimate → Phosphate + Chorismate  (cytosol)
   Genes: Vibrionaceae_NWS_MAG_00017__testmultiplegenomes.RAST.CDS.1023

9. chorismate pyruvate lyase amino accepting anthranilate forming, EC 4.1.3.27
   Ammonium + Chorismate → H2O + H+ + Pyruvate + Anthranilate  (cytosol)
   Genes: Vibrionaceae_NWS_MAG_00017__testmultiplegenomes.RAST.CDS.400 and Vibrionaceae_NWS_MAG_00017__testmultiplegenomes.RAST.CDS.1969

10. N 5 Phospho D ribosylanthranilate pyrophosphate phosphoribosyl transferase, EC 2.4.2.18
   5-Phospho-alpha-D-ribose 1-diphosphate + Anthranilate → H+ + Diphosphate + N-(5-Phospho-D-ribosyl)anthranilate  (cytosol)
   Genes: Vibrionaceae_NWS_MAG_00017__testmultiplegenomes.RAST.CDS.1970

11. N 5 Phospho beta D ribosylanthranilate ketol isomerase, EC 5.3.1.24
   N-(5-Phospho-D-ribosyl)anthranilate ⇌ 1-(2-Carboxyphenylamino)-1-deoxy-D-ribulose 5-phosphate  (cytosol)
   Genes: Vibrionaceae_NWS_MAG_00017__testmultiplegenomes.RAST.CDS.1971

12. 1 2 Carboxyphenylamino 1 deoxy D ribulose 5 phosphate carboxy lyasecyclizing, EC 4.1.1.48
   H+ + 1-(2-Carboxyphenylamino)-1-deoxy-D-ribulose 5-phosphate → H2O + CO2 + C'-(3-Indolyl)-glycerol 3-phosphate  (cytosol)
   Genes: Vibrionaceae_NWS_MAG_00017__testmultiplegenomes.RAST.CDS.1971

13. 1S 2R 1 C indol 3 ylglycerol 3 phosphate D glyceraldehyde 3 phosphate lyase, EC 4.1.2.8, 4.2.1.20
   C'-(3-Indolyl)-glycerol 3-phosphate ⇌ Indole + Glyceraldehyde 3-phosphate  (cytosol)
   Genes: Vibrionaceae_NWS_MAG_00017__testmultiplegenomes.RAST.CDS.204 and (Vibrionaceae_NWS_MAG_00017__testmultiplegenomes.RAST.CDS.1972 or Vibrionaceae_NWS_MAG_00017__testmultiplegenomes.RAST.CDS.205)

14. L serine hydro lyase adding indole L tryptophan forming, EC 4.2.1.122, 4.2.1.20
   L-Serine + Indole → H2O + L-Tryptophan  (cytosol)
   Genes: Vibrionaceae_NWS_MAG_00017__testmultiplegenomes.RAST.CDS.204 and (Vibrionaceae_NWS_MAG_00017__testmultiplegenomes.RAST.CDS.205 or Vibrionaceae_NWS_MAG_00017__testmultiplegenomes.RAST.CDS.1972)

15. Chorismate pyruvate lyase amino accepting, EC 4.1.3.27
   L-Glutamine + Chorismate → H+ + Pyruvate + L-Glutamate + Anthranilate  (cytosol)
   Genes: Vibrionaceae_NWS_MAG_00017__testmultiplegenomes.RAST.CDS.1969 and Vibrionaceae_NWS_MAG_00017__testmultiplegenomes.RAST.CDS.400

16. Chorismate pyruvatemutase, EC 5.4.99.5
   Chorismate → Prephenate  (cytosol)
   Genes: (Vibrionaceae_NWS_MAG_00017__testmultiplegenomes.RAST.CDS.522 or Vibrionaceae_NWS_MAG_00017__testmultiplegenomes.RAST.CDS.521 or Vibrionaceae_NWS_MAG_00017__testmultiplegenomes.RAST.CDS.1049) or (Vibrionaceae_NWS_MAG_00017__testmultiplegenomes.RAST.CDS.1049 or Vibrionaceae_NWS_MAG_00017__testmultiplegenomes.RAST.CDS.521)

17. prephenate hydro lyase decarboxylating phenylpyruvate forming, EC 4.2.1.51, 4.2.1.91
   H+ + Prephenate → H2O + CO2 + Phenylpyruvate  (cytosol)
   Genes: (Vibrionaceae_NWS_MAG_00017__testmultiplegenomes.RAST.CDS.1049 or Vibrionaceae_NWS_MAG_00017__testmultiplegenomes.RAST.CDS.522 or Vibrionaceae_NWS_MAG_00017__testmultiplegenomes.RAST.CDS.521) or (Vibrionaceae_NWS_MAG_00017__testmultiplegenomes.RAST.CDS.1049 or Vibrionaceae_NWS_MAG_00017__testmultiplegenomes.RAST.CDS.521)

18. Prephenate NAD plus oxidoreductasedecarboxylating, EC 1.3.1.12
   Nicotinamide adenine dinucleotide + Prephenate → CO2 + Nicotinamide adenine dinucleotide - reduced + 3-(4-Hydroxyphenyl)pyruvate  (cytosol)
   Genes: Vibrionaceae_NWS_MAG_00017__testmultiplegenomes.RAST.CDS.522 or (Vibrionaceae_NWS_MAG_00017__testmultiplegenomes.RAST.CDS.937 or Vibrionaceae_NWS_MAG_00017__testmultiplegenomes.RAST.CDS.607)

19. Prephenate NADP plus oxidoreductasedecarboxylating, EC 1.3.1.13
   Nicotinamide adenine dinucleotide phosphate + Prephenate → CO2 + Nicotinamide adenine dinucleotide phosphate - reduced + 3-(4-Hydroxyphenyl)pyruvate  (cytosol)
   Genes: Vibrionaceae_NWS_MAG_00017__testmultiplegenomes.RAST.CDS.522

Genes: Vibrionaceae_NWS_MAG_00017__testmultiplegenomes.RAST.CDS.204, Vibrionaceae_NWS_MAG_00017__testmultiplegenomes.RAST.CDS.205, Vibrionaceae_NWS_MAG_00017__testmultiplegenomes.RAST.CDS.1972, Vibrionaceae_NWS_MAG_00017__testmultiplegenomes.RAST.CDS.522, Vibrionaceae_NWS_MAG_00017__testmultiplegenomes.RAST.CDS.400, Vibrionaceae_NWS_MAG_00017__testmultiplegenomes.RAST.CDS.1969, Vibrionaceae_NWS_MAG_00017__testmultiplegenomes.RAST.CDS.1970, Vibrionaceae_NWS_MAG_00017__testmultiplegenomes.RAST.CDS.1049, Vibrionaceae_NWS_MAG_00017__testmultiplegenomes.RAST.CDS.521, Vibrionaceae_NWS_MAG_00017__testmultiplegenomes.RAST.CDS.1023, Vibrionaceae_NWS_MAG_00017__testmultiplegenomes.RAST.CDS.937, Vibrionaceae_NWS_MAG_00017__testmultiplegenomes.RAST.CDS.607, Vibrionaceae_NWS_MAG_00017__testmultiplegenomes.RAST.CDS.1966, Vibrionaceae_NWS_MAG_00017__testmultiplegenomes.RAST.CDS.1520, Vibrionaceae_NWS_MAG_00017__testmultiplegenomes.RAST.CDS.2679, Vibrionaceae_NWS_MAG_00017__testmultiplegenomes.RAST.CDS.1519, Vibrionaceae_NWS_MAG_00017__testmultiplegenomes.RAST.CDS.2315, Vibrionaceae_NWS_MAG_00017__testmultiplegenomes.RAST.CDS.1971